Lipopolysaccharide biosynthesis in Zunongwangia profunda (strain DSM 18752 / CCTCC AB 206139 / SM-A87)
Subsystem of Path2Models BMID000000141111, a genome-scale metabolic model of Zunongwangia profunda (strain DSM 18752 / CCTCC AB 206139 / SM-A87). It holds 12 reactions and 12 genes.
The model assigns no subsystems; reactions are grouped by the KEGG pathway of their KEGG reaction, so a group may be only a fragment of its pathway. Arrows are two-way because the pipeline did not curate directions.

1. R05146 (MNXR37169_i), EC 2.3.1.-
   (KDO)2-(lauroyl)-lipid IVA + holo-[acyl-carrier protein] <-> a dodecanoyl-[acp] + (KDO)2-lipid IVA  (intracellular)
   Genes: ZPR_RS08230 [ZPR_1737]
   KEGG R05146

2. CMP-3-deoxy-D-manno-oct-2-ulosonate:(KDO)-lipid IVA 3-deoxy-D-manno-oct-2-ulosonate transferase (MNXR3620_i), EC 2.4.99.13
   H(+) + CMP + (KDO)2-lipid IVA <-> (KDO)-lipid IVA + CMP-3-deoxy-D-manno-octulosonate  (intracellular)
   Genes: ZPR_RS17455 [ZPR_3685]
   KEGG R05074, R06285

3. CTP:3-deoxy-D-manno-octulosonate cytidylyltransferase (MNXR3174_i), EC 2.7.7.38
   H(+) + diphosphate(3-) + CMP-3-deoxy-D-manno-octulosonate <-> CTP(3-) + 3-deoxy-D-manno-octulosonate  (intracellular)
   Genes: kdsB [ZPR_2312]
   KEGG R03351

4. 3-Deoxy-D-manno-octulosonate-8-phosphate 8-phosphohydrolase (MNXR3175_i), EC 3.1.3.45
   phosphate + 3-deoxy-D-manno-octulosonate <-> 8-phosphonato-3-deoxy-D-manno-oct-2-ulosonate(3-) + H2O  (intracellular)
   Genes: ZPR_RS11050 [ZPR_2325]
   KEGG R03350

5. phosphoenolpyruvate:D-arabinose-5-phosphate C-(1-carboxyvinyl)transferase (phosphate-hydrolysing, 2-carboxy-2-oxoethyl-forming) (MNXR3176_i), EC 2.5.1.55, 4.1.2.16
   D-arabinose 5-phosphate + H2O + phosphoenolpyruvate <-> 8-phosphonato-3-deoxy-D-manno-oct-2-ulosonate(3-) + phosphate  (intracellular)
   Genes: kdsA [ZPR_3528]
   KEGG R03254

6. CMP-3-deoxy-D-manno-oct-2-ulosonate:lipid IVA 3-deoxy-D-manno-oct-2-ulosonate transferase (MNXR3619_i), EC 2.4.99.12
   H(+) + (KDO)-lipid IVA + CMP <-> lipid IVA(4-) + CMP-3-deoxy-D-manno-octulosonate  (intracellular)
   Genes: ZPR_RS17455 [ZPR_3685]
   KEGG R04658

7. ATP:2,3,2',3'-tetrakis(3-hydroxytetradecanoyl)-D-glucosaminyl-beta-D-1,6-glucosaminyl-alpha-phosphate 4-O'-phosphotransferase (MNXR5010_i), EC 2.7.1.130
   H(+) + lipid IVA(4-) + ADP <-> lipid A disaccharide + ATP  (intracellular)
   Genes: lpxK [ZPR_3752]
   KEGG R04657

8. UDP-2,3-bis(3-hydroxytetradecanoyl)glucosamine:2,3-bis-(3-hydroxytetradecanoyl)-alpha-D-glucosaminyl-1-phosphate 2,3-bis(3-hydroxytetradecanoyl)-glucosaminyltransferase (MNXR55674_i), EC 2.4.1.182
   H(+) + lipid A disaccharide + UDP <-> UDP-2,3-bis(3-hydroxytetradecanoyl)-D-glucosamine(2-) + lipid X(2-)  (intracellular)
   Genes: lpxB [ZPR_0653]
   KEGG R04606

9. UDP-2,3-bis[(3R)-3-hydroxymyristoyl]-alpha-D-glucosamine 2,3-bis[(3R)-3-hydroxymyristoyl]-beta-D-glucosaminyl 1-phosphate phosphohydrolase (MNXR5314_i), EC 3.6.1.54
   2 H(+) + lipid X(2-) + UMP(2-) <-> UDP-2,3-bis(3-hydroxytetradecanoyl)-D-glucosamine(2-) + H2O  (intracellular)
   Genes: ZPR_RS00650 [ZPR_0132]
   KEGG R04549

10. (3R)-3-hydroxymyristoyl-[acyl-carrier protein]:UDP-3-O-[(3R)-3-hydroxymyristoyl]-alpha-D-glucosamine N-acetyltransferase (MNXR36061_i), EC 2.3.1.191
   UDP-2,3-bis(3-hydroxytetradecanoyl)-D-glucosamine(2-) + holo-[acyl-carrier protein] <-> (3R)-3-Hydroxytetradecanoyl-[acyl-carrier protein] + UDP-3-O-[(3R)-3-hydroxytetradecanoyl]-D-glucosamine(1-)  (intracellular)
   Genes: lpxD [ZPR_2364] or ZPR_RS11255 [ZPR_2368]
   KEGG R04550

11. (R)-3-Hydroxytetradecanoly-[acyl-carrier-protein]:UDP-N-acetyl-glucosamine 3-O-(3-hydroxytetradecanoyl)transferase (MNXR36064_i), EC 2.3.1.129
   UDP-3-O-[(3R)-3-hydroxytetradecanoyl]-N-acetyl-alpha-D-glucosamine + holo-[acyl-carrier protein] <-> (3R)-3-Hydroxytetradecanoyl-[acyl-carrier protein] + UDP-N-acetyl-alpha-D-glucosamine(2-)  (intracellular)
   Genes: lpxA [ZPR_2366]
   KEGG R04567

12. UDP-3-O-[(3R)-3-hydroxymyristoyl]-N-acetylglucosamine amidohydrolase (MNXR56025_i), EC 3.5.1.108
   H2O + UDP-3-O-[(3R)-3-hydroxytetradecanoyl]-N-acetyl-alpha-D-glucosamine <-> UDP-3-O-[(3R)-3-hydroxytetradecanoyl]-D-glucosamine(1-) + acetate  (intracellular)
   Genes: ZPR_RS11240 [ZPR_2365]
   KEGG R04587

Genes: kdsB, ZPR_RS11050, lpxK, lpxB, ZPR_RS08230, ZPR_RS17455, ZPR_RS00650, kdsA, lpxD, ZPR_RS11255, ZPR_RS11240, lpxA